One subsystem of Gut microbiome atlas model msp_0463, a genome-scale metabolic model of [Clostridium] sp. CAG:167 (metagenomic species pangenome msp_0463): 64 reactions.
The model file names no subsystems; reactions are grouped by the subsystem or pathway that their identifiers have in BiGG, VMH, KEGG or MetaCyc, so a group may be only a fragment of its pathway.

- H2O + ATP => ADP + Phosphate + H+ in the cytosol. ATP phosphohydrolase (protein-secreting) (EC 3.6.1.3, 3.6.1.5, 3.6.1.8, 3.6.1.15, 3.6.3.1, 3.6.3.2, 3.6.3.3, 3.6.3.4, 3.6.3.5, 3.6.3.6, 3.6.3.7, 3.6.3.8, 3.6.3.9, 3.6.3.10, 3.6.3.11, 3.6.3.12, 3.6.3.14, 3.6.3.15, 3.6.3.16, 3.6.3.17, 3.6.3.18, 3.6.3.19, 3.6.3.20, 3.6.3.21, 3.6.3.22, 3.6.3.23, 3.6.3.24, 3.6.3.25, 3.6.3.26, 3.6.3.27, 3.6.3.28, 3.6.3.29, 3.6.3.30, 3.6.3.31, 3.6.3.32, 3.6.3.33, 3.6.3.34, 3.6.3.35, 3.6.3.36, 3.6.3.37, 3.6.3.38, 3.6.3.39, 3.6.3.40, 3.6.3.41, 3.6.3.42, 3.6.3.43, 3.6.3.44, 3.6.3.46, 3.6.3.47, 3.6.3.48, 3.6.3.49, 3.6.3.50, 3.6.3.51, 3.6.3.52, 3.6.3.53, 3.6.4.1, 3.6.4.2, 3.6.4.3, 3.6.4.4, 3.6.4.5, 3.6.4.6, 3.6.4.7, 3.6.4.8, 3.6.4.9, 3.6.4.10, 3.6.4.11, 3.6.1.-), no gene assigned.
- H2O + ATP => PPi + AMP in the cytosol. ATP pyrophosphohydrolase (EC 3.6.1.8), no gene assigned.
- ATP => PPi + cAMP in the cytosol. ATP pyrophosphate-lyase (cyclizing) (EC 4.6.1.1), no gene assigned.
- ATP + AMP <=> 2 ADP in the cytosol. ATP:AMP phosphotransferase (EC 2.7.4.3), no gene assigned.
- H2O + 2 H+ + Urea => CO2 + 2 NH3 in the cytosol. Urea amidohydrolase (EC 3.5.1.5), no gene assigned.
- ATP + CO2 + NH3 <=> ADP + H+ + Carbamoylphosphate in the cytosol. ATP:carbamate phosphotransferase (EC 2.7.2.2), no gene assigned.
- H2O + AMP => Phosphate + H+ + Adenosine in the cytosol. Adenosine 5'-monophosphate phosphohydrolase (EC 3.1.3.5, 3.1.3.5), no gene assigned.
- Phosphate + H+ + Adenosine <=> Adenine + Ribose 1-phosphate in the cytosol. Adenosine:orthophosphate ribosyltransferase (EC 2.4.2.1), no gene assigned.
- PRPP + Adenine => PPi + AMP in the cytosol. AMP:pyrophosphate phosphoribosyltransferase (EC 2.4.2.7, 2.4.2.8), no gene assigned.
- Phosphate + H+ + Deoxyadenosine <=> Adenine + deoxyribose-1-phosphate in the cytosol. Deoxyadenosine:orthophosphate ribosyltransferase (EC 2.4.2.1, 2.4.2.4), no gene assigned.
- Phosphate + H+ + Deoxyguanosine <=> Guanine + deoxyribose-1-phosphate in the cytosol. Deoxyguanosine:orthophosphate ribosyltransferase (EC 2.4.2.1, 2.4.2.4), no gene assigned.
- PRPP + Guanine => PPi + GMP in the cytosol. GMP:pyrophosphate phosphoribosyltransferase (EC 2.4.2.7, 2.4.2.8, 2.4.2.22), no gene assigned.
- ATP + GMP <=> ADP + GDP in the cytosol. ATP:(d)GMP phosphotransferase (EC 2.7.4.8), no gene assigned.
- H2O + GMP => Phosphate + H+ + Guanosine in the cytosol. Guanosine 5'-monophosphate phosphohydrolase (EC 3.1.3.5, 3.1.3.5), no gene assigned.
- Phosphate + H+ + Guanosine <=> Guanine + Ribose 1-phosphate in the cytosol. guanosine:orthophosphate ribosyltransferase (EC 2.4.2.1, 2.4.2.15), no gene assigned.
- H2O + H+ + Guanine => NH3 + XAN in the cytosol. Guanine aminohydrolase (EC 3.5.4.3), no gene assigned.
- PRPP + XAN => PPi + XMP in the cytosol. XMP:pyrophosphate phosphoribosyltransferase (EC 2.4.2.22, 2.4.2.8), no gene assigned.
- H2O + NAD + IMP <=> NADH + H+ + XMP in the cytosol. IMP:NAD+ oxidoreductase (EC 1.1.1.205), no gene assigned.
- ATP + NH3 + XMP <=> PPi + AMP + H+ + GMP in the cytosol. Xanthosine-5'-phosphate:ammonia ligase (AMP-forming) (EC 6.3.4.1, 6.3.5.2), no gene assigned.
- H2O + ATP + L-Glutamine + XMP => PPi + AMP + L-Glutamate + H+ + GMP in the cytosol. Xanthosine-5'-phosphate:L-glutamine amido-ligase (AMP-forming) (EC 6.3.5.2), no gene assigned.
- H2O + XMP => Phosphate + H+ + Xanthosine in the cytosol. Xanthosine 5'-phosphate phosphohydrolase (EC 3.1.3.5, 3.1.3.5), no gene assigned.
- Phosphate + H+ + Xanthosine <=> XAN + Ribose 1-phosphate in the cytosol. Xanthosine:orthophosphate ribosyltransferase (EC 2.4.2.1), no gene assigned.
- Phosphate + H+ + Inosine <=> HYXN + Ribose 1-phosphate in the cytosol. inosine:orthophosphate ribosyltransferase (EC 2.4.2.1, 2.4.2.15), no gene assigned.
- PRPP + HYXN => PPi + IMP in the cytosol. IMP:pyrophosphate phosphoribosyltransferase (EC 2.4.2.8), no gene assigned.
- H2O + IMP => Phosphate + H+ + Inosine in the cytosol. Inosine 5'-monophosphate phosphohydrolase (EC 3.1.3.5, 3.1.3.5), no gene assigned.
- H2O + IMP <=> FAICAR in the cytosol. IMP 1,2-hydrolase (decyclizing) (EC 3.5.4.10), no gene assigned.
- GTP + L-Aspartate + IMP <=> Phosphate + GDP + 2 H+ + Adenylosuccinate in the cytosol. IMP:L-aspartate ligase (GDP-forming) (EC 6.3.4.4), no gene assigned.
- Adenylosuccinate <=> AMP + Fumarate in the cytosol. N6-(1,2-Dicarboxyethyl)AMP AMP-lyase (EC 4.3.2.2), no gene assigned.
- SAICAR <=> Fumarate + AICAR in the cytosol. 1-(5'-Phosphoribosyl)-5-amino-4-(N-succinocarboxamide)-imidazole (EC 4.3.2.2), no gene assigned.
- 10-Formyltetrahydrofolate + AICAR => Tetrahydrofolate + FAICAR in the cytosol. 10-Formyltetrahydrofolate:5'-phosphoribosyl-5-amino-4- (EC 2.1.2.3), no gene assigned.
- Phosphate + H+ + Deoxyinosine <=> HYXN + deoxyribose-1-phosphate in the cytosol. Deoxyinosine:orthophosphate ribosyltransferase (EC 2.4.2.1, 2.4.2.4), no gene assigned.
- H2O + ApppA => ADP + AMP in the cytosol. P1,P3-Bis(5'-adenosyl) triphosphate adenylohydrolase (EC 3.6.1.29), no gene assigned.
- H2O + GTP => PPi + GMP in the cytosol. Guanosine 5'-triphosphate pyrophosphohydrolase (EC 3.6.1.8, 3.6.1.19), no gene assigned.
- ATP + GTP => AMP + Guanosine 5'-triphosphate,3'-diphosphate in the cytosol. ATP:GTP 3'-pyrophosphotransferase (EC 2.7.6.5), no gene assigned.
- H2O + Guanosine 5'-triphosphate,3'-diphosphate => Phosphate + H+ + Guanosine 3',5'-bis(diphosphate) in the cytosol. Guanosine 3'-diphosphate 5'-triphosphate 5'-phosphohydrolase (EC 3.6.1.11, 3.6.1.40), no gene assigned.
- H2O + Guanosine 3',5'-bis(diphosphate) => PPi + GDP in the cytosol. Guanosine-3',5'-bis(diphosphate) 3'-pyrophosphohydrolase (EC 3.1.7.2), no gene assigned.
- GDP + Phosphoenolpyruvate => Pyruvate + GTP in the cytosol. GTP:pyruvate O2-phosphotransferase (EC 2.7.1.40), no gene assigned.
- GTP => PPi + cGMP in the cytosol. GTP pyrophosphate-lyase (cyclizing) (EC 4.6.1.1, 4.6.1.2), no gene assigned.
- H2O + ITP => PPi + IMP in the cytosol. Inosine 5'-triphosphate pyrophosphohydrolase (EC 3.6.1.8, 3.6.1.19), no gene assigned.
- H2O + ADPribose => AMP + ribose-5-phosphate in the cytosol. ADPribose ribophosphohydrolase (EC 3.6.1.13), no gene assigned.
- H2O + L-Glutamine + PRPP => PPi + L-Glutamate + 5-Phosphoribosylamine in the cytosol. 5-Phosphoribosylamine:pyrophosphate phosphoribosyltransferase (EC 2.4.2.14), no gene assigned.
- ATP + Glycine + 5-Phosphoribosylamine => ADP + Phosphate + H+ + GAR in the cytosol. 5-Phospho-D-ribosylamine:glycine ligase (ADP-forming) (EC 6.3.4.13), no gene assigned.
- 10-Formyltetrahydrofolate + GAR => H+ + Tetrahydrofolate + N-Formyl-GAR in the cytosol. 10-Formyltetrahydrofolate:5'-phosphoribosylglycinamide (EC 2.1.2.2), no gene assigned.
- H2O + ATP + L-Glutamine + N-Formyl-GAR => ADP + Phosphate + L-Glutamate + H+ + 5'-Phosphoribosylformylglycinamidine in the cytosol. 5'-Phosphoribosylformylglycinamide:L-glutamine amido-ligase (EC 6.3.5.3), no gene assigned.
- ATP + 5'-Phosphoribosylformylglycinamidine <=> ADP + Phosphate + H+ + AIR in the cytosol. 2-(Formamido)-N1-(5-phosphoribosyl)acetamidine cyclo-ligase (EC 6.3.3.1), no gene assigned.
- H2O + XTP => PPi + XMP in the cytosol. XTP pyrophosphohydrolase (EC 3.6.1.19), no gene assigned.
- H2O + dITP => PPi + dIMP in the cytosol. 2'-Deoxyinosine-5'-triphosphate pyrophosphohydrolase (EC 3.6.1.19), no gene assigned.
- H2O + 2',3'-Cyclic AMP => 3'-AMP in the cytosol. 2',3'-Cyclic AMP 3'-nucleotidohydrolase (EC 3.1.4.16), no gene assigned.
- H2O + 3'-AMP => Phosphate + H+ + Adenosine in the cytosol. 3'-Adenosine monophosphate phosphohydrolase (EC 3.1.3.6), no gene assigned.
- PRPP + 5-Amino-4-imidazolecarboxyamide => PPi + AICAR in the cytosol. 1-(5'-Phosphoribosyl)-5-amino-4-imidazolecarboxamide:pyrophosphate (EC 2.4.2.7), no gene assigned.
- ATP + L-Aspartate + 5'-Phosphoribosyl-4-carboxy-5-aminoimidazole => ADP + Phosphate + 2 H+ + SAICAR in the cytosol. 1-(5-Phosphoribosyl)-5-amino-4-carboxyimidazole:L-aspartate ligase (EC 6.3.2.6), no gene assigned.
- H2O + 2',3'-Cyclic GMP => Gp in the cytosol. 2',3'-Cyclic GMP 3'-nucleotidohydrolase (EC 3.1.4.16), no gene assigned.
- H2O + Gp => Phosphate + H+ + Guanosine in the cytosol. Guanosine 3'-phosphate phosphohydrolase (EC 3.1.3.6), no gene assigned.
- 5'-Phosphoribosyl-4-carboxy-5-aminoimidazole => H+ + 5-phosphoribosyl-5-carboxyaminoimidazole in the cytosol. 5-carboxyamino-1-(5-phospho-D-ribosyl)imidazole carboxymutase (EC 5.4.99.18), no gene assigned.
- GDP + trdrd => H2O + dGDP + trdox in the cytosol. Ribonucleotide reductase: GDP (EC 1.17.4.1), no gene assigned.
- Phosphoenolpyruvate + dGDP => Pyruvate + dGTP in the cytosol. dATP:pyruvate O2-phosphotransferase (EC 2.7.1.40), no gene assigned.
- H2O + dGTP => PPi + dGMP in the cytosol. 2'-Deoxyguanosine 5'-triphosphate pyrophosphohydrolase (EC 3.6.1.19), no gene assigned.
- H2O + dGMP => Phosphate + H+ + Deoxyguanosine in the cytosol. 2'-Deoxyguanosine 5'-monophosphate phosphohydrolase (EC 3.1.3.5, 3.1.3.5), no gene assigned.
- H+ + Deoxyguanosine + Triphosphate => H2O + dGTP in the cytosol. dGTP triphosphohydrolase (EC 3.1.5.1), no gene assigned.
- ATP + dGMP <=> ADP + dGDP in the cytosol. ATP:(d)GMP phosphotransferase (EC 2.7.4.12, 2.7.4.8), no gene assigned.
- GTP + trdrd => H2O + dGTP + trdox in the cytosol. Ribonucleotide reductase: GTP (EC 1.17.4.2), no gene assigned.
- H2O + 3-phosphoadenylylsulfate => Adenosine 3-5-bisphosphate + Sulfate + H+ in the cytosol. 3'-Phosphoadenylylsulfate nucleotidohydrolase (EC 3.6.1.9, 3.6.2.2), no gene assigned.
- ATP + Sulfate + H+ => PPi + APS in the cytosol. ATP:sulfate adenylyltransferase (EC 2.7.7.4), no gene assigned.
- ATP + APS => ADP + 3-phosphoadenylylsulfate in the cytosol. ATP:adenylylsulfate 3'-phosphotransferase (EC 2.7.1.25), no gene assigned.

Subsystem: Purine metabolism